One subsystem of Model Exported from COBRA Toolbox (jensenlab/BacterAI), a genome-scale metabolic model of an organism or community that the file does not name: 8 reactions and 9 genes.
The model file names no subsystems; reactions are grouped by the subsystem or pathway that their identifiers have in BiGG, VMH, KEGG or MetaCyc, so a group may be only a fragment of its pathway.

reaction | equation | compartment | EC | gene rule | PMID
D-Ribose 1,5-phosphomutase | Ribose 1-phosphate <-> ribose-5-phosphate | cytosol | 5.4.2.7 | SMU_1233 | -
ATP:D-ribose-5-phosphate pyrophosphotransferase | ATP + ribose-5-phosphate -> AMP + H+ + PRPP | cytosol | 2.7.6.1 | SMU_1050 and SMU_23 | -
D-Ribose-5-phosphate ketol-isomerase | D-Ribulose5-phosphate <-> ribose-5-phosphate | cytosol | 5.3.1.6 | SMU_1234 or SMU_2142 | -
Sedoheptulose-7-phosphate:D-glyceraldehyde-3-phosphate | Glyceraldehyde3-phosphate + Sedoheptulose7-phosphate <-> ribose-5-phosphate + D-Xylulose5-phosphate | cytosol | 2.2.1.1 | SMU_291 | -
D-Ribulose-5-phosphate 3-epimerase | D-Xylulose5-phosphate <-> D-Ribulose5-phosphate | cytosol | 5.1.3.1 | SMU_352 | -
2-Deoxy-D-ribose-5-phosphate acetaldehyde-lyase | deoxyribose-5-phosphate <-> Acetaldehyde + Glyceraldehyde3-phosphate | cytosol | 4.1.2.4 | SMU_1123 | -
Sedoheptulose-7-phosphate:D-glyceraldehyde-3-phosphate | D-fructose-6-phosphate + D-Erythrose4-phosphate <-> Glyceraldehyde3-phosphate + Sedoheptulose7-phosphate | cytosol | 2.2.1.2 | SMU_494 | -
2-Deoxy-D-ribose 1-phosphate 1,5-phosphomutase | deoxyribose-5-phosphate <-> deoxyribose-1-phosphate | cytosol | 5.4.2.7 | SMU_1233 | -

Subsystem: Pentose phosphate pathway